Purine metabolism in Corynebacterium argentoratense DSM 44202
Subsystem of 1348662.3 (emmamglass/ProbioticsAndWomensHealth), a genome-scale metabolic model of Corynebacterium argentoratense DSM 44202. It holds 78 reactions and 69 genes.
The model file names no subsystems; reactions are grouped by the subsystem or pathway that their identifiers have in BiGG, VMH, KEGG or MetaCyc, so a group may be only a fragment of its pathway.
Gene identifiers with a prefix, such as gao:A2G06_08380, appear to be sequence matches in KEGG and can belong to other species.

- APS + PPi -> Sulfate + ATP in the cytosol. Sulfate Adenylyltransferase (EC 2.7.7.4), encoded by gao:A2G06_08380 or xau:Xaut_1400 or bbt:BBta_6984 or boi:BLM15_06860 or rpc:RPC_4017 or brk:CWS35_01960.
- XppppX + H2O -> XTP + H+ + XMP in the cytosol. P1,P4-Bis(5'-nucleosyl)-tetraphosphate nucleotidohydrolase (EC 3.6.1.17), encoded by tne:Tneu_1020 or tth:TT_C1859.
- XMP + ATP + NH3 -> AMP + GMP + PPi + 3 H+ in the cytosol. Gmp Synthetase (EC 6.3.4.1, 6.3.5.2), encoded by caz:CARG_04985 or caz:CARG_04980 or caz:CARG_08010.
- ATP + H+ + GMP <-> GDP + ADP in the cytosol. Guanylate Kinase (EC 2.7.4.8), encoded by pvn:A7sIIA15_03470 or caz:CARG_05200.
- H2O + cGMP <-> H+ + GMP in the cytosol. Guanosine 3',5'-Cyclic Phosphate 5'-Nucleotidohydrolase, Nucleus (EC 3.1.4.17, 3.1.4.35), encoded by hse:Hsero_0309.
- H2O + GMP <-> Phosphate + Guanosine in the cytosol. 5'-AMP nucleotidase (EC 3.1.3.5), encoded by fpla:A4U99_16375 or bana:BARAN1_0251.
- Guanosine + H2O <-> Guanine + beta-D-Ribofuranose in the cytosol. Guanosine ribohydrolase (EC 3.2.2.1), encoded by caz:CARG_07280.
- deoxyribose-1-phosphate + Guanine -> Deoxyguanosine + Phosphate in the cytosol. Deoxyguanosine:orthophosphate ribosyltransferase (EC 2.4.2.1, 2.4.2.4), encoded by caz:CARG_07780.
- dGTP + H2O <-> Triphosphate + Deoxyguanosine + H+ in the cytosol. dGTP triphosphohydrolase (EC 3.1.5.1), encoded by caz:CARG_07115.
- Guanine + Ribose 1-phosphate -> Phosphate + Guanosine in the cytosol. Purine Nucleoside Phosphorylase (EC 2.4.2.1, 2.4.2.15), encoded by caz:CARG_07780.
- PRPP + Guanine -> PPi + H+ + GMP in the cytosol. Diphosphate 5-Phospho-Alpha-D-Ribosyltransferase (EC 2.4.2.22, 2.4.2.7, 2.4.2.8), encoded by amo:Anamo_2057 or caz:CARG_08735 or syf:Synpcc7942_2454 or caz:CARG_05375.
- H2O + H+ + Guanine -> NH3 + XAN in the cytosol. Guanine Deaminase (EC 3.5.4.3), encoded by rru:Rru_A0650.
- Xanthosine + H2O <-> D-Ribose + XAN in the cytosol. RXN0-363 (EC 3.2.2.1, 3.2.2.8), encoded by caz:CARG_07280.
- XAN + Ribose 1-phosphate -> Phosphate + Xanthosine in the cytosol. Xanthosine:Orthophosphate Ribosyltransferase (EC 2.4.2.-, 2.4.2.1), encoded by caz:CARG_07780.
- PRPP + XAN -> PPi + H+ + XMP in the cytosol. Xmp:Pyrophosphate Phosphoribosyltransferase (EC 2.4.2.22, 2.4.2.8), encoded by amo:Anamo_2057 or caz:CARG_08735.
- H2O + ATP + L-Glutamine + XMP -> PPi + AMP + L-Glutamate + 3 H+ + GMP in the cytosol. GMP synthase (EC 6.3.5.2), encoded by caz:CARG_04985 or caz:CARG_04980 or caz:CARG_08010.
- H2O + NAD + IMP <-> NADH + H+ + XMP in the cytosol. IMP dehydrogenase (EC 1.1.1.205), encoded by izh:FEM41_23340 or caz:CARG_08015 or caz:CARG_08020.
- H2O + XMP -> Phosphate + Xanthosine in the cytosol. Xanthosine 5'-Phosphate Phosphohydrolase (EC 3.1.3.5), encoded by fpla:A4U99_16375 or bana:BARAN1_0251.
- Inosine + H2O <-> HYXN + beta-D-Ribofuranose in the cytosol. Inosinase (EC 3.2.2.1, 3.2.2.2), encoded by caz:CARG_07280.
- HYXN + Ribose 1-phosphate -> Phosphate + Inosine in the cytosol. Inosine:Phosphate Alpha-D-Ribosyltransferase (EC 2.4.2.1, 2.4.2.15), encoded by caz:CARG_07780.
- H2O + IMP <-> Phosphate + Inosine in the cytosol. 5'-AMP nucleotidase (EC 3.1.3.5, 3.1.3.99), encoded by fpla:A4U99_16375 or bana:BARAN1_0251.
- H2O + H+ + Adenosine <-> NH3 + Inosine in the cytosol. Adenosine Deaminase (EC 3.5.4.4), encoded by caz:CARG_07810.
- HYXN + deoxyribose-1-phosphate -> Deoxyinosine + Phosphate in the cytosol. Deoxyinosine:orthophosphate ribosyltransferase (EC 2.4.2.1, 2.4.2.4), encoded by caz:CARG_07780.
- H2O + H+ + Deoxyadenosine <-> NH3 + Deoxyinosine in the cytosol. Deoxyadenosine Aminohydrolase (EC 3.5.4.4), encoded by caz:CARG_07810.
- PRPP + HYXN -> PPi + H+ + IMP in the cytosol. Hypoxanthine Phosphoribosyltransferase (EC 2.4.2.8), encoded by caz:CARG_08735.
- GTP + L-Aspartate + IMP -> Adenylosuccinate + Phosphate + GDP + 2 H+ in the cytosol. ADENYLOSUCCINATE-SYNTHASE-RXN (EC 6.3.4.4), encoded by caz:CARG_08915.
- Adenylosuccinate <-> AMP + Fumarate in the cytosol. 6-N-(1,2-dicarboxyethyl)AMP AMP-lyase (EC 4.3.2.2), encoded by caz:CARG_08505.
- SAICAR <-> Fumarate + AICAR in the cytosol. 6-N-(1,2-Dicarboxyethyl)Amp Amp-Lyase (EC 4.3.2.2), encoded by caz:CARG_08505.
- 10-Formyltetrahydrofolate + AICAR <-> Tetrahydrofolate + FAICAR in the cytosol. 10-Formyltetrahydrofolate:5'-phosphoribosyl-5-amino-4- (EC 2.1.2.3), encoded by caz:CARG_02775.
- 10-Formyltetrahydrofolate + GAR <-> H+ + Tetrahydrofolate + N-Formyl-GAR in the cytosol. Phosphoribosylglycinamide Formyltransferase (EC 2.1.2.2), encoded by caz:CARG_08890 or caz:CARG_02770.
- H2O + ATP + L-Glutamine + N-Formyl-GAR -> ADP + Phosphate + L-Glutamate + H+ + 5'-Phosphoribosylformylglycinamidine in the cytosol. Phosphoribosylformylglycinamidine Synthase (EC 6.3.5.3), encoded by opr:Ocepr_0685.
- 5'-Phosphoribosylformylglycinamidine + ATP <-> AIR + ADP + Phosphate + H+ in the cytosol. Phosphoribosylformylglycinamidine Cyclo-Ligase (EC 6.3.3.1), encoded by caz:CARG_08440.
- ATP + H2CO3 + AIR -> 5-phosphoribosyl-5-carboxyaminoimidazole + ADP + Phosphate + 2 H+ in the cytosol. 5-Amino-1-(5-Phospho-D-Ribosyl)Imidazole:Carbon-Dioxide Ligase (Adp-Forming) (EC 6.3.4.18), encoded by caz:CARG_01725.
- FAICAR -> IMP + H2O in the cytosol. IMP 1,2-hydrolase (decyclizing) (EC 2.1.2.3, 3.5.4.10), encoded by caz:CARG_02775.
- Adenosine + H2O <-> Adenine + beta-D-Ribofuranose in the cytosol. N-Ribosyladenine Ribohydrolase (EC 3.2.2.1, 3.2.2.7), encoded by caz:CARG_07280.
- Phosphate + Adenosine <-> Adenine + Ribose 1-phosphate in the cytosol. Purine Nucleoside Phosphorylase (EC 2.4.2.1), encoded by caz:CARG_07780.
- Adenine + deoxyribose-1-phosphate -> Deoxyadenosine + Phosphate in the cytosol. Deoxyadenosine:orthophosphate ribosyltransferase (EC 2.4.2.1), encoded by caz:CARG_07780.
- PRPP + Adenine -> PPi + AMP + H+ in the cytosol. ADENPRIBOSYLTRAN-RXN (EC 2.4.2.7, 2.4.2.8), encoded by caz:CARG_08735 or syf:Synpcc7942_2454 or caz:CARG_05375.
- XTP + H2O -> PPi + 2 H+ + XMP in the cytosol. XTP pyrophosphohydrolase (EC 3.6.1.-, 3.6.1.19, 3.6.1.66), encoded by caz:CARG_01575 or caz:CARG_03340 or gct:GC56T3_0826.
- GppppG + H2O -> GTP + H+ + GMP in the cytosol. Bis(5'-Nucleosyl)-Tetraphosphatase (Asymmetrical) (EC 3.6.1.17), encoded by tne:Tneu_1020 or tth:TT_C1859.
- ATP + APS <-> 3-phosphoadenylylsulfate + ADP + H+ in the cytosol. Adenylylsulfate Kinase (EC 2.7.1.25), encoded by xau:Xaut_1400 or bbt:BBta_6984 or boi:BLM15_06860 or rpc:RPC_4017 or brk:CWS35_01960.
- ATP -> cAMP + PPi + H+ in the cytosol. Adenylate Cyclase, Nucleus (EC 4.6.1.1), encoded by ter:Tery_3412 or noh:G5V57_28390 or aba:Acid345_2395 or caz:CARG_00775 or dsl:Dacsa_1495 or oac:Oscil6304_5106 or lch:Lcho_0045.
- H2O + cAMP -> AMP + H+ in the cytosol. Adenosine 3',5'-Phosphate 5'-Nucleotidohydrolase, Nucleus (EC 3.1.4.17, 3.1.4.53), encoded by hse:Hsero_0309.
- GTP -> cGMP + PPi + H+ in the cytosol. Guanylate Cyclase, Nucleus (EC 4.6.1.1, 4.6.1.2), encoded by ter:Tery_3412 or noh:G5V57_28390 or aba:Acid345_2395 or caz:CARG_00775 or dsl:Dacsa_1495 or oac:Oscil6304_5106 or lch:Lcho_0045.
- H2O + L-Glutamine + PRPP -> 5-Phosphoribosylamine + PPi + L-Glutamate + H+ in the cytosol. Glutamine Ribosylpyrophosphate 5-Phosphate Amidotransferase (EC 2.4.2.14), encoded by caz:CARG_08445.
- ATP + Glycine + 5-Phosphoribosylamine -> ADP + Phosphate + H+ + GAR in the cytosol. Phosphoribosylglycinamide Synthetase (EC 6.3.4.13), encoded by caz:CARG_08525.
- H2O + ATP -> ADP + Phosphate + H+ in the cytosol. 3.6.4.9-RXN (EC 3.6.1.15, 3.6.1.3, 3.6.1.5), encoded by glj:GKIL_2027 or mana:MAMMFC1_02834 or caz:CARG_09470 or caz:CARG_02210.
- H2O + GTP -> PPi + 2 H+ + GMP in the cytosol. GTP diphosphohydrolase (diphosphate-forming) (EC 3.6.1.19, 3.6.1.8), encoded by caz:CARG_01575 or caz:CARG_03340 or gct:GC56T3_0826.
- GDP + trdrd <-> H2O + dGDP + trdox in the cytosol. 2'-Deoxyguanosine 5'-diphosphate:oxidized-thioredoxin (EC 1.17.4.1), encoded by jpo:G7058_09485 or caz:CARG_08200 or caz:CARG_08185.
- dGMP + ATP + H+ <-> dGDP + ADP in the cytosol. Dgmp Phosphotransferase (EC 2.7.4.12, 2.7.4.8), encoded by pvn:A7sIIA15_03470 or caz:CARG_05200.
- ATP + dGDP <-> ADP + dGTP in the cytosol. Dgdp Phosphotransferase (EC 2.7.4.6), encoded by caz:CARG_07540.
- H2O + dGTP -> PPi + 2 H+ + dGMP in the cytosol. 2'-Deoxyguanosine 5'-triphosphate diphosphohydrolase (EC 3.6.1.-, 3.6.1.19), encoded by caz:CARG_01575 or caz:CARG_03340 or gct:GC56T3_0826.
- H2O + dGMP -> Phosphate + Deoxyguanosine in the cytosol. 2'-Deoxyguanosine 5'-monophosphate phosphohydrolase (EC 3.1.3.5), encoded by fpla:A4U99_16375 or bana:BARAN1_0251.
- Phosphoenolpyruvate + H+ + dGDP <-> Pyruvate + dGTP in the cytosol. dATP:pyruvate O2-phosphotransferase (EC 2.7.1.40), encoded by caz:CARG_06215.
- GDP + Phosphoenolpyruvate + H+ <-> Pyruvate + GTP in the cytosol. GTP:pyruvate 2-O-phosphotransferase (EC 2.7.1.40), encoded by caz:CARG_06215.
- Phosphoenolpyruvate + H+ + dADP <-> Pyruvate + dATP in the cytosol. dATP:pyruvate 2-O-phosphotransferase (EC 2.7.1.40), encoded by caz:CARG_06215.
- ATP + dADP <-> dATP + ADP in the cytosol. Dadp Phosphotransferase (EC 2.7.4.6), encoded by caz:CARG_07540.
- ADP + trdrd <-> dADP + H2O + trdox in the cytosol. 2'-Deoxyadenosine 5'-diphosphate:oxidized-thioredoxin (EC 1.17.4.1), encoded by jpo:G7058_09485 or caz:CARG_08200 or caz:CARG_08185.
- dAMP + ATP + H+ <-> ADP + dADP in the cytosol. Atp:Damp Phosphotransferase (EC 2.7.4.11, 2.7.4.3), encoded by caz:CARG_01465.
- IDP + ATP <-> ADP + ITP in the cytosol. ATP:IDP phosphotransferase (EC 2.7.4.6), encoded by caz:CARG_07540.
- ITP + H2O -> PPi + 2 H+ + IMP in the cytosol. Inosine 5'-triphosphate pyrophosphohydrolase (EC 3.6.1.-, 3.6.1.19, 3.6.1.8), encoded by caz:CARG_01575 or caz:CARG_03340 or gct:GC56T3_0826.
- ->. ATP:ADP phosphatransferase, encoded by caz:CARG_07540. Closed in the default model.
- ATP + GDP <-> ADP + GTP in the cytosol. Gdp Phosphotransferase (EC 2.7.4.6), encoded by caz:CARG_07540.
- dIDP + ATP <-> dITP + ADP in the cytosol. Atp:Didp Phosphotransferase (EC 2.7.4.6), encoded by caz:CARG_07540.
- dITP + H2O -> dIMP + PPi + 2 H+ in the cytosol. 2'-Deoxyinosine-5'-triphosphate pyrophosphohydrolase (EC 3.6.1.-, 3.6.1.19), encoded by caz:CARG_01575 or caz:CARG_03340 or gct:GC56T3_0826.
- 5'-Phosphoribosyl-4-carboxy-5-aminoimidazole + ATP + L-Aspartate -> SAICAR + ADP + Phosphate + 2 H+ in the cytosol. Phosphoribosylaminoimidazole-Succinocarboxamide Synthetase (EC 6.3.2.6), encoded by pra:PALO_01055 or caz:CARG_08490.
- ATP + AMP + H+ <-> 2 ADP in the cytosol. Adenylokinase (EC 2.7.4.3), encoded by caz:CARG_01465.
- H2O + AMP -> Phosphate + Adenosine in the cytosol. 5'-Nucleotidase (EC 3.1.3.5), encoded by fpla:A4U99_16375 or bana:BARAN1_0251.
- H2O + dAMP -> Phosphate + Deoxyadenosine in the cytosol. 2'-Deoxyadenosine 5'-monophosphate phosphohydrolase (EC 3.1.3.5), encoded by fpla:A4U99_16375 or bana:BARAN1_0251.
- 5'-Phosphoribosyl-4-carboxy-5-aminoimidazole -> 5-phosphoribosyl-5-carboxyaminoimidazole + H+ in the cytosol. 5-carboxyamino-1-(5-phospho-D-ribosyl)imidazole carboxymutase (EC 5.4.99.18), encoded by caz:CARG_01730.
- ATP + GTP <-> AMP + 2 H+ + Guanosine 5'-triphosphate,3'-diphosphate in the cytosol. Gtp Diphosphokinase (EC 2.7.6.5), encoded by are:AL755_19490 or caz:CARG_05370.
- Guanosine 5'-triphosphate,3'-diphosphate + H2O -> Guanosine 3',5'-bis(diphosphate) + Phosphate + H+ in the cytosol. Guanosine-5'-Triphosphate,3'-Diphosphate Pyrophosphatase (EC 3.6.1.11, 3.6.1.40), encoded by caz:CARG_00890 or caz:CARG_03375 or crd:CRES_1615.
- H2O + Guanosine 3',5'-bis(diphosphate) -> PPi + GDP in the cytosol. Guanosine-3',5'-bis(diphosphate) 3'-pyrophosphohydrolase (EC 3.1.7.2), encoded by caz:CARG_05370.
- ADPribose + H2O -> AMP + 2 H+ + ribose-5-phosphate in the cytosol. Adp-Ribose Pyrophosphatase (EC 3.6.1.-, 3.6.1.13, 3.6.1.21), encoded by mta:Moth_1504.
- ATP + APS -> Sulfate + H+ + AppppA in the cytosol. APS:ATP adenylyltransferase (EC 2.7.7.53), encoded by caz:CARG_05450 or wsu:WS0435.
- AppppA + H2O <-> ATP + AMP + H+ in the cytosol. P1,P4-Bis(5'-Adenosyl)-Tetraphosphate Adenylohydrolase (EC 3.6.1.17, 3.6.1.61), encoded by tne:Tneu_1020 or tth:TT_C1859.
- ATP + ADP -> Phosphate + H+ + AppppA in the cytosol. ADP:ATP adenylyltransferase (EC 2.7.7.53), encoded by caz:CARG_05450 or wsu:WS0435.
- 5-Amino-4-imidazolecarboxyamide + PRPP -> AICAR + PPi + H+ in the cytosol. 1-(5'-Phosphoribosyl)-5-Amino-4-Imidazolecarboxamide:Pyrophosphate Phosphoribosyltransferase (EC 2.4.2.7), encoded by syf:Synpcc7942_2454 or caz:CARG_05375.